Peptidoglycan biosynthesis in Acetobacter pasteurianus IFO 3283-03
Subsystem of Path2Models BMID000000141251, a genome-scale metabolic model of Acetobacter pasteurianus IFO 3283-03. It holds 14 reactions and 10 genes.
The model assigns no subsystems; reactions are grouped by the KEGG pathway of their KEGG reaction, so a group may be only a fragment of its pathway. Arrows are two-way because the pipeline did not curate directions.

1. UDP-N-acetylmuramoyl-L-alanyl-D-glutamyl-meso-2,6-diaminoheptanedioate:D-alanyl-D-alanine ligase(ADP-forming) (MNXR5251_i), EC 6.3.2.10, 6.3.2.15
   H(+) + UDP-N-acetylmuramoyl-L-alanyl-D-glutamyl-6-carboxy-L-lysyl-D-alanyl-D-alanine + ADP + phosphate <-> UDP-N-acetylmuramoyl-L-alanyl-D-gamma-glutamyl-meso-2,6-diaminoheptanedioate(4-) + ATP + D-alanyl-D-alanine  (intracellular)
   Genes: APA03_18950

2. D-alanine:D-alanine ligase (ADP-forming) (MNXR614_i), EC 6.3.2.4
   H(+) + D-alanyl-D-alanine + ADP + phosphate <-> 2 D-alanine zwitterion + ATP  (intracellular)
   Genes: APA03_19020

3. UDP-N-acetylmuramoyl-L-alanyl-D-glutamyl-L-lysine:alanyl-D-alanine ligase (ADP-forming) (MNXR56012_i), EC 6.3.2.10
   H(+) + ADP + UDP-N-acetyl-alpha-D-muramoyl-L-alanyl-gamma-D-glutamyl-L-lysyl-D-alanyl-D-alanine + phosphate <-> ATP + D-alanyl-D-alanine + UDP-N-acetylmuramoyl-L-alanyl-D-gamma-glutamyl-L-lysine(3-)  (intracellular)
   Genes: APA03_18950

4. UDP-N-acetylmuramoyl-L-alanyl-D-glutamate:(L)-meso-2,6-diaminoheptanedioate gamma-ligase (ADP-forming) (MNXR5186_i), EC 6.3.2.13
   H(+) + UDP-N-acetylmuramoyl-L-alanyl-D-gamma-glutamyl-meso-2,6-diaminoheptanedioate(4-) + ADP + phosphate <-> ATP + meso-2,6-diaminopimelic acid dizwitterion + UDP-N-acetylmuramoyl-L-alanyl-D-glutamate(4-)  (intracellular)
   Genes: APA03_18940

5. UDP-N-acetylmuramoyl-L-alanine:D-glutamate ligase(ADP-forming) (MNXR5205_i), EC 6.3.2.9
   H(+) + ADP + phosphate + UDP-N-acetylmuramoyl-L-alanyl-D-glutamate(4-) <-> UDP-N-acetylmuramoyl-L-alaninate(3-) + ATP + D-glutamate  (intracellular)
   Genes: APA03_18970

6. UDP-N-acetylmuramate:L-alanine ligase (ADP-forming) (MNXR55986_i), EC 6.3.2.8
   H(+) + UDP-N-acetylmuramoyl-L-alaninate(3-) + ADP + phosphate <-> ATP + L-alanine zwitterion + UDP-N-acetyl-alpha-D-muramate  (intracellular)
   Genes: APA03_19000

7. UDP-N-acetylmuramate:NADP+ oxidoreductase (MNXR56251_i), EC 1.1.1.158
   H(+) + NADH(2-) + UDP-N-acetyl-3-O-(1-carboxylatovinyl)-alpha-D-glucosamine <-> UDP-N-acetyl-alpha-D-muramate + NAD(+)  (intracellular)
   Genes: APA03_19010

8. UDP-N-acetylmuramate:NADP+ oxidoreductase (MNXR55988_i), EC 1.1.1.158
   H(+) + UDP-N-acetyl-3-O-(1-carboxylatovinyl)-alpha-D-glucosamine + NADPH <-> NADP(+) + UDP-N-acetyl-alpha-D-muramate  (intracellular)
   Genes: APA03_19010

9. undecaprenyl-diphosphate phosphohydrolase (MNXR56541_i), EC 3.6.1.27
   H2O + Undecaprenyl diphosphate <-> H(+) + ditrans,octacis-undecaprenyl phosphate + phosphate  (intracellular)
   Genes: APA03_11380

10. UDPMurAc(oyl-L-Ala-D-gamma-Glu-L-Lys-D-Ala-D-Ala):undecaprenyl-phosphate phospho-N-acetylmuramoyl-pentapeptide-transferase (MNXR59903_i), EC 2.7.8.13
   undecaprenyldiphosphonato-N-acetylmuramoyl-L-alanyl-D-gamma-glutamyl-L-lysyl-D-alanyl-D-alanine + UMP(2-) <-> UDP-N-acetyl-alpha-D-muramoyl-L-alanyl-gamma-D-glutamyl-L-lysyl-D-alanyl-D-alanine + ditrans,octacis-undecaprenyl phosphate  (intracellular)
   Genes: APA03_18960

11. UDP-N-acetylmuramoyl-L-alanyl-gamma-D-glutamyl-meso-2,6-diaminopimeloyl-D-alanyl-D-alanine:undecaprenyl-phosphate phospho-N-acetylmuramoyl-pentapeptide-transferase (MNXR36199_i), EC 2.7.8.13
   UDP-N-acetylmuramoyl-L-alanyl-D-glutamyl-6-carboxy-L-lysyl-D-alanyl-D-alanine + ditrans,octacis-undecaprenyl phosphate <-> N-acetylmuramoyl-L-alanyl-D-glutamyl-meso-2,6-diaminopimelyl-D-alanyl-D-alanine-diphosphoundecaprenol + UMP(2-)  (intracellular)
   Genes: APA03_18960

12. UDP-N-acetyl-D-glucosamine:undecaprenyl-diphospho-N-acetylmuramoyl-L-alanyl-gamma-D-glutamyl-meso-2,6-diaminopimeloyl-D-alanyl-D-alanine 4-beta-N-acetylglucosaminlytransferase (MNXR55985_i), EC 2.4.1.227
   H(+) + N-acetylmuramoyl-L-alanyl-D-glutamyl-meso-2,6-diaminopimelyl-D-alanyl-D-alanine-diphosphoundecaprenyl-N-acetylglucosamine + UDP <-> N-acetylmuramoyl-L-alanyl-D-glutamyl-meso-2,6-diaminopimelyl-D-alanyl-D-alanine-diphosphoundecaprenol + UDP-N-acetyl-alpha-D-glucosamine(2-)  (intracellular)
   Genes: APA03_18990

13. Phosphoenolpyruvate:UDP-N-acetyl-D-glucosamine 1-carboxyvinyl-transferase (MNXR55980_i), EC 2.5.1.7
   UDP-N-acetyl-alpha-D-glucosamine(2-) + phosphoenolpyruvate <-> UDP-N-acetyl-3-O-(1-carboxylatovinyl)-alpha-D-glucosamine + phosphate  (intracellular)
   Genes: APA03_03880

14. UDP-N-acetyl-D-glucosamine:N-acetyl-alpha-D-muramyl(oyl-L-Ala-gamma-D-Glu-L-Lys-D-Ala-D-Ala)-diphosphoundecaprenol 4-beta-N-acetylglucosaminlytransferase (MNXR55984_i), EC 2.4.1.227
   H(+) + undecaprenyldiphosphonato-N-acetyl-(N-acetylglucosaminyl)muramoyl-L-alanyl-gamma-D-glutamyl-L-lysyl-D-alanyl-D-alanine + UDP <-> undecaprenyldiphosphonato-N-acetylmuramoyl-L-alanyl-D-gamma-glutamyl-L-lysyl-D-alanyl-D-alanine + UDP-N-acetyl-alpha-D-glucosamine(2-)  (intracellular)
   Genes: APA03_18990

Genes: APA03_18950, APA03_18940, APA03_19000, APA03_18970, APA03_19020, APA03_03880, APA03_19010, APA03_11380, APA03_18990, APA03_18960